Pathway: Nicotinate and nicotinamide metabolism - Chlamydia trachomatis IU888
KEGG pathway ctra00760
Organism: Chlamydia trachomatis IU888 (Prokaryotes > Bacteria > Chlamydiota > Chlamydia)
The steps and any description are KEGG's general ones. This genome's genes are matched to them by orthology.
Class: Metabolism > Metabolism of cofactors and vitamins

Reactions:
  Nicotinate D-ribonucleotide => Nicotinate D-ribonucleoside. Nicotinate D-ribonucleotide + H2O <=> Nicotinate D-ribonucleoside + Orthophosphate (R03346, EC 3.1.3.5). Catalysed by 5'/3'-nucleotidase: surE (BN442_2171).
  Nicotinamide D-ribonucleotide => Nicotinamide-beta-riboside. Nicotinamide D-ribonucleotide + H2O <=> Nicotinamide-beta-riboside + Orthophosphate (R02323, EC 3.1.3.5). Catalysed by 5'/3'-nucleotidase: surE.
